Quorum sensing - Leptolyngbya sp. PCC 7376
KEGG pathway lep02024
Organism: Leptolyngbya sp. PCC 7376 (Prokaryotes > Bacteria > Cyanobacteriota > Picosynechococcus)
Genes are placed on KEGG's reference pathway by orthology. The organism may not use every step.
Class: Cellular Processes > Cellular community - prokaryotes

Quorum sensing (QS) is a regulatory system that allows bacteria to share information about cell density and adjust gene expression accordingly. All QS bacteria produce and release chemical signal molecules called autoinducers (AIs) that increase in concentration as a function of cell density. The most commonly studied AIs belong to one of the following three categories: acylated homoserine lactones, also referred to as AI-1, used by Gram-negative bacteria; peptide signals, used by Gram-positive bacteria; and AI-2, used by both Gram-negative and Gram-positive bacteria. QS can be divided into at least 4 steps: production of AIs by the bacterial cell; release of AIs, either actively or passively, into the surrounding environment; recognition of AIs by specific receptors; and leading to changes in gene regulation once they exceed a threshold concentration. The processes controlled by QS include virulence, competence, conjugation, antibiotic production, motility, sporulation, and biofilm formation.

[Genes]
  Lepto7376_1110: hypothetical protein [K03666]
  Lepto7376_2198: anthranilate synthase, component I [K01657; EC 4.1.3.27]
  Lepto7376_2574: anthranilate synthase, component II [K01658; EC 4.1.3.27]
  Lepto7376_1676: phenazine biosynthesis protein PhzF family [K06998; EC 5.3.3.17]
  Lepto7376_3065: extracellular solute-binding protein family 1 [K02055]
  Lepto7376_0594: amino acid/amide ABC transporter substrate-binding protein, HAAT family [K01999]
  Lepto7376_2632: amino acid/amide ABC transporter membrane protein 1, HAAT family [K01997]
  Lepto7376_2633: amino acid/amide ABC transporter membrane protein 2, HAAT family [K01998]
  Lepto7376_2100: amino acid/amide ABC transporter ATP-binding protein 1, HAAT family [K01995]
  Lepto7376_2099: amino acid/amide ABC transporter ATP-binding protein 2, HAAT family [K01996]
  Lepto7376_3472: Long-chain-fatty-acid--CoA ligase [K01897; EC 6.2.1.3]
  Lepto7376_4310: transcriptional regulator, Crp/Fnr family [K10914]
  Lepto7376_3411: putative transcriptional regulator, Crp/Fnr family [K10914]
  Lepto7376_1415: putative transcriptional regulator, Crp/Fnr family [K10914]
  Lepto7376_2207: putative transcriptional regulator, Crp/Fnr family [K10914]
  Lepto7376_1328: Sulphatase-modifying factor protein [K20333]
  Lepto7376_0150: diaminohydroxyphosphoribosylaminopyrimidine deaminase [K11752; EC 3.5.4.26, 1.1.1.193]
  Lepto7376_1698: extracellular solute-binding protein family 5 [K02035]
  Lepto7376_0520: extracellular solute-binding protein family 5 [K02035]
  Lepto7376_2568: extracellular solute-binding protein family 5 [K02035]
  Lepto7376_3957: binding-protein-dependent transport systems inner membrane component [K02033]
  Lepto7376_0295: binding-protein-dependent transport systems inner membrane component [K02033]
  Lepto7376_0414: binding-protein-dependent transport systems inner membrane component [K02033]
  Lepto7376_2122: binding-protein-dependent transport systems inner membrane component [K02034]
  Lepto7376_3235: binding-protein-dependent transport systems inner membrane component [K02034]
  Lepto7376_1644: binding-protein-dependent transport systems inner membrane component [K02034]
  Lepto7376_3666: Nickel-transporting ATPase [K02031]
  Lepto7376_1068: ABC transporter related protein [K02031]
  Lepto7376_3206: membrane protein insertase, YidC/Oxa1 family [K03217]
  Lepto7376_0354: Subtilisin [K14645; EC 3.4.21.-]
  Lepto7376_4448: protein translocase subunit secE/sec61 gamma [K03073]
  Lepto7376_1738: preprotein translocase, SecG subunit [K03075]
  Lepto7376_4465: protein translocase subunit secY/sec61 alpha [K03076]
  Lepto7376_3824: protein translocase subunit secA [K03070; EC 7.4.2.8]
  Lepto7376_1469: signal recognition particle-docking protein FtsY [K03110]
  Lepto7376_3350: signal recognition particle subunit FFH/SRP54 (srp54) [K03106; EC 3.6.5.4]
